Nucleotides in Saccharomyces cerevisiae S288C
Subsystem of Results_151015_negative_control_0.25_iMM904_NADcorrected_1127_FTHFLm_g_m_n_c (tlawrence3/Tasmanian-Devil), a genome-scale metabolic model of Saccharomyces cerevisiae S288C. It holds 3 reactions and 3 genes.
The model file names no subsystems; reactions are grouped by the subsystem or pathway that their identifiers have in BiGG, VMH, KEGG or MetaCyc, so a group may be only a fragment of its pathway.

1. Adentylate kinase  GTP, EC 2.7.4.10, 2.7.4.4
   GTP <=> GDP  (mitochondrion)
   Genes: ADK2

2. Adenosine monophosphate deaminase, EC 3.5.4.17, 3.5.4.6
   AMP => IMP  (cytosol)
   Genes: AMD1

3. Sulfate adenylyltransferase, EC 2.7.7.4
   AMP => Adenosine 5 phosphosulfate  (cytosol)
   Genes: MET3